Glyoxylate and dicarboxylate metabolism in Clostridiaceae nov ERR2221146
Subsystem of AGORA2 Clostridiaceae nov ERR2221146, a genome-scale metabolic model of Clostridiaceae nov ERR2221146, version 2.01. It holds 10 reactions and 7 genes.

reaction | equation | compartment | EC | gene rule | PMID
FDH: Formate Dehydrogenase | Formate + NAD+ -> CO2 + NADH | cytosol | 1.2.1.2 | ERR2221146.contigs.RAST.CDS.660 | -
PGLYCP: Phosphoglycolate Phosphatase | 2-phosphonatoglycolate(3-) + H2O -> glycolate + phosphate | cytosol | 3.1.3.18 | ERR2221146.contigs.RAST.CDS.3798 | -
GLYCTO1: Glycolate oxidase | glycolate + O2 -> glyoxylate + Hydrogen peroxide | cytosol | 1.1.3.15 | ERR2221146.contigs.RAST.CDS.1083 and unknown gene | -
GLXO1: Glyoxylate Oxidase | glyoxylate + H2O + NAD+ -> 2 H+ + NADH + oxalate(2-) | cytosol | - | ERR2221146.contigs.RAST.CDS.3530 | -
GLYCTO2: Glycolate oxidase | glycolate + Ubiquinone-8 -> glyoxylate + Ubiquinol-8 | cytosol | 1.1.3.15 | ERR2221146.contigs.RAST.CDS.1083 and unknown genes | -
GLYCTO3: Glycolate oxidase | glycolate + Menaquinone 8 -> glyoxylate + Menaquinol 8 | cytosol | 1.1.3.15 | ERR2221146.contigs.RAST.CDS.1083 and unknown genes | -
GLYCTO4: Glycolate oxidase | 2-Demethylmenaquinone 8 + glycolate -> 2-Demethylmenaquinol 8 + glyoxylate | cytosol | 1.1.3.15 | unknown gene and ERR2221146.contigs.RAST.CDS.1083 and unknown gene | -
TARTD: L(+)-tartrate dehydratase | L-tartrate -> H2O + Oxaloacetate | cytosol | 4.2.1.32 | ERR2221146.contigs.RAST.CDS.251 or ERR2221146.contigs.RAST.CDS.250 | -
TRSAR: tartronate semialdehyde reductase irreversible | 2-Hydroxy-3-oxopropanoate + H+ + NADH -> D-glycerate + NAD+ | cytosol | - | ERR2221146.contigs.RAST.CDS.3339 | -
TRSARry: tartronate semialdehyde reductase, NADP | 2-Hydroxy-3-oxopropanoate + H+ + NADPH <-> D-glycerate + NADP+ | cytosol | 1.1.1.60 | ERR2221146.contigs.RAST.CDS.3339 | -

Genes: ERR2221146.contigs.RAST.CDS.660, ERR2221146.contigs.RAST.CDS.3530, ERR2221146.contigs.RAST.CDS.1083, ERR2221146.contigs.RAST.CDS.3798, ERR2221146.contigs.RAST.CDS.251, ERR2221146.contigs.RAST.CDS.250, ERR2221146.contigs.RAST.CDS.3339